SRR9220156.asm1 (Gibbons-Lab/2021_microbiome_course_data): ATP-driven transport
Organism: an organism or community that the file does not name
13 reactions and 17 genes.
The model file names no subsystems; reactions are grouped by the subsystem or pathway that their identifiers have in BiGG, VMH, KEGG or MetaCyc, so a group may be only a fragment of its pathway.

reaction | equation | compartment | EC | gene rule | PMID
L-arginine transport via ABC system | L-Arginine [extracellular space] + ATP [cytosol] + H2O [cytosol] -> ADP [cytosol] + L-Arginine [cytosol] + H+ [cytosol] + Phosphate [cytosol] | several | 3.6.3.21 | k141_206_72 or k141_207_177 or k141_210_14 or k141_210_15 or (k141_206_71 and k141_206_72) or (k141_206_70 and k141_206_72 and k141_210_14) | -
L-asparagine transport via ABC system | L-Asparagine [extracellular space] + ATP [cytosol] + H2O [cytosol] -> ADP [cytosol] + L-Asparagine [cytosol] + H+ [cytosol] + Phosphate [cytosol] | several | - | k141_206_72 or k141_207_177 or k141_210_14 or k141_210_15 | -
Glycine transport via ABC system | ATP [cytosol] + Glycine [extracellular space] + H2O [cytosol] -> ADP [cytosol] + Glycine [cytosol] + H+ [cytosol] + Phosphate [cytosol] | several | - | k141_206_72 or k141_207_177 or k141_210_14 or k141_210_15 | -
L-lysine transport via ABC system | ATP [cytosol] + H2O [cytosol] + L-Lysine [extracellular space] -> ADP [cytosol] + H+ [cytosol] + L-Lysine [cytosol] + Phosphate [cytosol] | several | 3.6.3.21 | k141_206_72 or k141_207_177 or k141_210_14 or k141_210_15 | -
NAabc | ATP [cytosol] + H2O [cytosol] + Sodium [extracellular space] -> ADP [cytosol] + H+ [cytosol] + Sodium [cytosol] + Phosphate [cytosol] | several | - | k141_206_86 | -
NO3abc | ATP [cytosol] + H2O [cytosol] + Nitrate [extracellular space] -> ADP [cytosol] + H+ [cytosol] + Nitrate [cytosol] + Phosphate [cytosol] | several | - | k141_207_177 or k141_224_21 | -
PHEabc | ATP [cytosol] + H2O [cytosol] + L-Phenylalanine [extracellular space] -> ADP [cytosol] + H+ [cytosol] + L-Phenylalanine [cytosol] + Phosphate [cytosol] | several | - | k141_206_72 or k141_207_177 or k141_210_14 or k141_210_15 | -
PPATabc | ATP [cytosol] + H2O [cytosol] + Phosphonate [extracellular space] -> ADP [cytosol] + H+ [cytosol] + Phosphate [cytosol] + Phosphonate [cytosol] | several | - | k141_48_103 or k141_48_104 | -
Raffinose transport via ABC system (import) | ATP [cytosol] + H2O [cytosol] + Raffinose [extracellular space] -> ADP [cytosol] + H+ [cytosol] + Phosphate [cytosol] + Raffinose [cytosol] | several | - | k141_218_10 and k141_218_8 and k141_218_9 | -
L-serine transport via ABC system | ATP [cytosol] + H2O [cytosol] + L-Serine [extracellular space] -> ADP [cytosol] + H+ [cytosol] + Phosphate [cytosol] + L-Serine [cytosol] | several | - | k141_206_72 or k141_207_177 or k141_210_14 or k141_210_15 | -
L-threonine transport via ABC system | ATP [cytosol] + H2O [cytosol] + L-Threonine [extracellular space] -> ADP [cytosol] + H+ [cytosol] + Phosphate [cytosol] + L-Threonine [cytosol] | several | - | k141_206_72 or k141_207_177 or k141_210_14 or k141_210_15 or (k141_211_113 and k141_211_114 and k141_211_115 and k141_211_116) | -
TRPabc | ATP [cytosol] + H2O [cytosol] + L-Tryptophan [extracellular space] -> ADP [cytosol] + H+ [cytosol] + Phosphate [cytosol] + L-Tryptophan [cytosol] | several | - | k141_206_72 or k141_207_177 or k141_210_14 or k141_210_15 | -
TYRabc | ATP [cytosol] + H2O [cytosol] + L-Tyrosine [extracellular space] -> ADP [cytosol] + H+ [cytosol] + Phosphate [cytosol] + L-Tyrosine [cytosol] | several | - | k141_206_72 or k141_207_177 or k141_210_14 or k141_210_15 | -